EMBL GEMs Jonquetella anthropi DSM 22815: Transport, Outer Membrane Porin
Organism: Jonquetella anthropi DSM 22815
29 reactions.
The model file names no subsystems; reactions are grouped by the subsystem or pathway that their identifiers have in BiGG, VMH, KEGG or MetaCyc, so a group may be only a fragment of its pathway.

reaction | equation | compartment | EC | gene rule | PMID
LalaDgluMdap (tripeptide) transport via diffusion (extracellular to periplasm) | L-alanine-D-glutamate-meso-2,6-diaminoheptanedioate [extracellular space] <-> L-alanine-D-glutamate-meso-2,6-diaminoheptanedioate [periplasm] | several | - | - | -
L-alanine transport via diffusion (extracellular to periplasm) | L-Alanine [extracellular space] <-> L-Alanine [periplasm] | several | - | - | -
GlcNAc-anhMurNAc transport via diffusion (extracellular to periplasm) | N-Acetyl-D-glucosamine(anhydrous)N-Acetylmuramic acid [extracellular space] <-> N-Acetyl-D-glucosamine(anhydrous)N-Acetylmuramic acid [periplasm] | several | - | - | -
L-arginine transport via diffusion (extracellular to periplasm) | L-Arginine [extracellular space] <-> L-Arginine [periplasm] | several | - | - | -
L-asparagine transport via diffusion (extracellular to periplasm) | L-Asparagine [extracellular space] <-> L-Asparagine [periplasm] | several | - | - | -
Cadmium (Cd+2) transport via diffusion (extracellular to periplasm) | Cadmium [extracellular space] <-> Cadmium [periplasm] | several | - | - | -
L-Cysteinylglycine transport via diffusion (extracellular to periplasm) | Cys-Gly [extracellular space] <-> Cys-Gly [periplasm] | several | - | - | -
L-cysteine transport via diffusion (extracellular to periplasm) | L-Cysteine [extracellular space] <-> L-Cysteine [periplasm] | several | - | - | -
Decanoate transport via diffusion (extracellular to periplasm) | Decanoate (n-C10:0) [extracellular space] <-> Decanoate (n-C10:0) [periplasm] | several | - | - | -
Formaldehyde transport via diffusion (extracellular to periplasm) | Formaldehyde [extracellular space] <-> Formaldehyde [periplasm] | several | - | - | -
Iron (III) transport via diffusion (extracellular to periplasm) | Fe3+ [extracellular space] <-> Fe3+ [periplasm] | several | - | - | -
Glycero-3-phosphoethanolamine transport via diffusion (extracellular to periplasm) | Sn-Glycero-3-phosphoethanolamine [extracellular space] <-> Sn-Glycero-3-phosphoethanolamine [periplasm] | several | - | - | -
Glycerophoglycerol transport via diffusion (extracellular to periplasm) | Glycerophosphoglycerol [extracellular space] <-> Glycerophosphoglycerol [periplasm] | several | - | - | -
L-glutamine transport via diffusion (extracellular to periplasm) | L-Glutamine [extracellular space] <-> L-Glutamine [periplasm] | several | - | - | -
Glycerol-3-phosphate transport via diffusion (extracellular to periplasm) | Glycerol 3-phosphate [extracellular space] <-> Glycerol 3-phosphate [periplasm] | several | - | - | -
Glycine transport via diffusion (extracellular to periplasm) | Glycine [extracellular space] <-> Glycine [periplasm] | several | - | - | -
H2O transport via diffusion (extracellular to periplasm) | H2O [extracellular space] <-> H2O [periplasm] | several | - | none (spontaneous) | -
L-histidine transport via diffusion (extracellular to periplasm) | L-Histidine [extracellular space] <-> L-Histidine [periplasm] | several | - | - | -
L-isoleucine transport via diffusion (extracellular to periplasm) | L-Isoleucine [extracellular space] <-> L-Isoleucine [periplasm] | several | - | - | -
Melibiose transport via diffusion (extracellular to periplasm) | Melibiose [extracellular space] <-> Melibiose [periplasm] | several | - | - | -
Ammonia transport via diffusion (extracellular to periplasm) | Ammonium [extracellular space] <-> Ammonium [periplasm] | several | - | none (spontaneous) | -
NMN transport via diffusion (extracellular to periplasm) | NMN [extracellular space] <-> NMN [periplasm] | several | - | - | -
Nitrite transport via diffusion (extracellular to periplasm) | Nitrite [extracellular space] <-> Nitrite [periplasm] | several | - | - | -
Octanoate transport via diffusion (extracellular to periplasm) | Octanoate (n-C8:0) [extracellular space] <-> Octanoate (n-C8:0) [periplasm] | several | - | - | -
Pantothenate transport via diffusion (extracellular to periplasm) | (R)-Pantothenate [extracellular space] <-> (R)-Pantothenate [periplasm] | several | - | - | -
L-Prolinylglycine transport via diffusion (extracellular to periplasm) | L-Prolinylglycine [extracellular space] <-> L-Prolinylglycine [periplasm] | several | - | - | -
Putrescine transport via diffusion (extracellular to periplasm) | Putrescine [extracellular space] <-> Putrescine [periplasm] | several | - | - | -
L-valine transport via diffusion (extracellular to periplasm) | L-Valine [extracellular space] <-> L-Valine [periplasm] | several | - | - | -
Zinc (Zn+2) transport via diffusion (extracellular to periplasm) | Zinc [extracellular space] <-> Zinc [periplasm] | several | - | - | -